filtered-Reactions.tbl (DriesClose/Validation-PaRMMoSaHN): nitric oxide biosynthesis II (mammals)
Organism: an organism or community that the file does not name
6 reactions and 3 genes.

1. N-(omega)-Hydroxyarginine,NADPH:oxygen oxidoreductase (rxn00082_c0), EC 1.14.13.39
   2 O2 + NADPH + 2 N-(omega)-Hydroxyarginine -> 2 H2O + H+ + NADP + 2 Citrulline + 2 NO  (cytosol)
   Genes: EABAIN_01315

2. L-Citrulline:L-aspartate ligase (AMP-forming) (rxn01434_c0), EC 6.3.4.5
   ATP + Citrulline + L-Aspartate -> PPi + 2 H+ + AMP + L-Argininosuccinate  (cytosol)
   Genes: EABAIN_00530

3. 2-(Nomega-L-arginino)succinate arginine-lyase (fumarate-forming) (rxn00802_c0), EC 4.3.2.1
   L-Argininosuccinate <-> L-Arginine + Fumarate  (cytosol)
   Genes: EABAIN_00535

4. L-Arginine,NADPH:oxygen oxidoreductase (nitric-oxide-forming) (rxn00399_c0), EC 1.14.13.39
   3 O2 + NADPH + 2 L-Arginine -> 2 H2O + H+ + NADP + 2 Citrulline + 2 NO  (cytosol)
   Genes: EABAIN_01315

5. L-Arginine,NADPH:oxygen oxidoreductase (N-(omega)-hydroxyarginine-forming) (rxn00400_c0), EC 1.14.13.39
   H+ + O2 + NADPH + L-Arginine -> H2O + NADP + N-(omega)-Hydroxyarginine  (cytosol)
   Genes: EABAIN_01315

6. L-Arginine,NADPH:oxygen oxidoreductase (nitric-oxide-forming) (rxn14058_c0), EC 1.14.13.39
   H+ + 4 O2 + 3 NADPH + 2 L-Arginine -> 4 H2O + 3 NADP + 2 Citrulline + 2 NO  (cytosol)
   Genes: EABAIN_01315

Genes: EABAIN_01315, EABAIN_00535, EABAIN_00530